Glutamate metabolism in Staphylococcus aureus M1556
Subsystem of AGORA2 Staphylococcus aureus M1556, a genome-scale metabolic model of Staphylococcus aureus M1556, version 2.01. It holds 7 reactions and 8 genes.

1. 1-pyrroline-5-carboxylate dehydrogenase, EC 1.5.1.12
   1-Pyrroline-5-carboxylate + 2 H2O + NAD+ => L-glutamate + H+ + NADH  (cytosol)
   Genes: UEM_RS16495

2. Glutamine Synthetase, EC 6.3.1.2
   ATP + L-glutamate + Ammonium => ADP + L-glutamine + H+ + phosphate  (cytosol)
   Genes: 1158503.3.1176_18.peg

3. L-Glutamate:NADP+ oxidoreductase (transaminating), EC 1.4.1.13
   2 L-glutamate + NADP+ <=> 2-Oxoglutarate + L-glutamine + H+ + NADPH  (cytosol)
   Genes: UEM_RS06000 and UEM_RS05995

4. D-alanine transaminase, EC 2.6.1.21
   2-Oxoglutarate + D-alanine <=> D-Glutamate + Pyruvate  (cytosol)
   Genes: UEM_RS12160

5. glutamate racemase, EC 5.1.1.3
   D-Glutamate <=> L-glutamate  (cytosol)
   Genes: 1158503.3.1011.peg

6. glutamate synthase (NADH2), EC 1.4.1.13
   2-Oxoglutarate + L-glutamine + H+ + NADH => 2 L-glutamate + NAD+  (cytosol)
   Genes: 1158503.3.390_1.peg or 1158503.3.391_2.peg

7. 1-pyrroline-5-carboxylate dehydrogenase, EC 1.5.1.12
   L-Glutamate 5-semialdehyde + H2O + NAD+ => L-glutamate + 2 H+ + NADH  (cytosol)
   Genes: UEM_RS16495